Histidine metabolism in Streptococcus mutans TCI 239
Subsystem of AGORA2 Streptococcus mutans TCI 239, a genome-scale metabolic model of Streptococcus mutans TCI 239, version 2.01. It holds 15 reactions and 25 genes.

1. ATP phosphoribosyltransferase, EC 2.4.2.17
   ATP + 5-Phospho-alpha-D-ribose 1-diphosphate → Diphosphate + 1-(5-Phosphoribosyl)-ATP  (cytosol)
   Genes: (KAK_RS0105675 or WP_002265598.1) or ((WP_019313646.1 or KAK_RS0105680) and unknown gene)

2. phosphoribosyl-ATP pyrophosphatase, EC 3.6.1.31
   Water + 1-(5-Phosphoribosyl)-ATP → proton + Diphosphate + 1-(5-Phosphoribosyl)-AMP  (cytosol)
   Genes: ((KAK_RS0105635 or WP_019312567.1) and KAK_RS0105630) or WP_002265591.1

3. phosphoribosyl-AMP cyclohydrolase, EC 3.5.4.19
   Water + 1-(5-Phosphoribosyl)-AMP → 1-(5-Phosphoribosyl)-5-[(5-phosphoribosylamino)methylideneamino]imidazole-4-carboxamide  (cytosol)
   Genes: (KAK_RS0105635 or WP_019312567.1) and KAK_RS0105630

4. 1-(5-phosphoribosyl)-5-[(5-phosphoribosylamino)methylideneamino)imidazole-4-carboxamide isomerase, EC 5.3.1.16
   1-(5-Phosphoribosyl)-5-[(5-phosphoribosylamino)methylideneamino]imidazole-4-carboxamide ⇌ 5-[(5-phospho-1-deoxyribulos-1-ylamino)methylideneamino]-1-(5-phosphoribosyl)imidazole-4-carboxamide  (cytosol)
   Genes: KAK_RS0105645 or hisA

5. Imidazole-glycerol-3-phosphate synthase, EC 2.4.2.-
   L-glutamine + 5-[(5-phospho-1-deoxyribulos-1-ylamino)methylideneamino]-1-(5-phosphoribosyl)imidazole-4-carboxamide → 5-Amino-1-(5-Phospho-D-ribosyl)imidazole-4-carboxamide + D-erythro-1-(Imidazol-4-yl)glycerol 3-phosphate + L-glutamate + proton  (cytosol)
   Genes: KAK_RS0105650 and (WP_019313645.1 or KAK_RS0105640)

6. imidazoleglycerol-phosphate dehydratase, EC 4.2.1.19
   D-erythro-1-(Imidazol-4-yl)glycerol 3-phosphate → Water + 3-(Imidazol-4-yl)-2-oxopropyl phosphate  (cytosol)
   Genes: KAK_RS0105660 or hisB

7. Histidinol-phosphate aminotransferase (EC 2.6.1.9)
   2-Oxoglutarate + L-Histidinol phosphate ⇌ L-glutamate + 3-(Imidazol-4-yl)-2-oxopropyl phosphate  (cytosol)
   Genes: unknown gene and (KAK_RS0105685 or WP_002263171.1)

8. formimidoylglutamase, EC 3.5.3.8
   N-Formimidoyl-L-glutamate + Water + proton → Formamide + L-glutamate  (cytosol)
   Genes: KAK_RS0100205

9. histidinol-phosphatase, EC 3.1.3.15
   Water + L-Histidinol phosphate → L-Histidinol + hydrogenphosphate  (cytosol)
   Genes: KAK_RS0106615

10. histidinol dehydrogenase, EC 1.1.1.23
   Water + L-Histidinol + 2 Nicotinamide adenine dinucleotide → 3 proton + L-histidine + 2 Nicotinamide adenine dinucleotide - reduced  (cytosol)
   Genes: hisD or KAK_RS0105670

11. Histidine Decarboxylase, EC 4.1.1.22, 4.1.1.28
   proton + L-histidine → Carbon dioxide + Histamine  (cytosol)
   Genes: WP_002269096.1 or KAK_RS0103180

12. L-histidinol:NAD+ oxidoreductase
   L-Histidinol + Nicotinamide adenine dinucleotide ⇌ proton + L-Histidinal + Nicotinamide adenine dinucleotide - reduced  (cytosol)
   Genes: (hisD or KAK_RS0105670) or (KAK_RS0105670 or hisD)

13. L-histidinal:NAD+ oxidoreductase
   Water + L-Histidinal + Nicotinamide adenine dinucleotide → 2 proton + L-histidine + Nicotinamide adenine dinucleotide - reduced  (cytosol)
   Genes: (KAK_RS0105670 or hisD) or (hisD or KAK_RS0105670)

14. iad[c] amidohydrolase, EC 3.5.1.4
   Water + Indole-3-acetamide → indole-3-acetate + Ammonium  (cytosol)
   Genes: KAK_RS0108540

15. N-Formyl-L-aspartate amidohydrolase
   Water + N-Formyl-L-aspartate ⇌ L-aspartate + Formate  (cytosol)
   Genes: KAK_RS0108090